UDP-N-acetyl-D-galactosamine biosynthesis III in an organism or community that the file does not name
Subsystem of SGB_010 (petemeng/metagenomics-best-practices), a genome-scale metabolic model of an organism or community that the file does not name. It holds 6 reactions and 3 genes.

1. D-glucose-6-phosphate aldose-ketose-isomerase (rxn00558_c0), EC 5.3.1.9
   D-glucose-6-phosphate <-> D-fructose-6-phosphate  (cytosol)
   Genes: SGB_010__k141_13350_10 or SGB_010__k141_731_19

2. L-glutamine:D-fructose-6-phosphate isomerase (deaminating) (rxn00555_c0), EC 2.6.1.16
   L-Glutamine + D-fructose-6-phosphate <-> L-Glutamate + D-Glucosamine phosphate  (cytosol)
   Genes: SGB_010__k141_30990_21

3. L-glutamine:D-fructose-6-phosphate isomerase (deaminating) (rxn15064_c0), EC 2.6.1.16
   L-Glutamine + 6-O-phosphonato-beta-D-fructofuranose <-> L-Glutamate + D-Glucosamine phosphate  (cytosol)
   Genes: SGB_010__k141_30990_21

4. beta-D-Glucose 6-phosphate ketol-isomerase (rxn02380_c0), EC 5.3.1.9
   beta-D-Glucose 6-phosphate <-> D-fructose-6-phosphate  (cytosol)
   Genes: SGB_010__k141_13350_10 or SGB_010__k141_731_19

5. alpha-D-Glucose 6-phosphate ketol-isomerase (rxn01977_c0), EC 5.3.1.9
   D-glucose-6-phosphate <-> beta-D-Glucose 6-phosphate  (cytosol)
   Genes: SGB_010__k141_13350_10 or SGB_010__k141_731_19

6. alpha-D-Glucose 6-phosphate ketol-isomerase (rxn15364_c0), EC 5.3.1.9
   6-O-phosphonato-alpha-D-glucopyranose <-> 6-O-phosphonato-beta-D-fructofuranose  (cytosol)
   Genes: SGB_010__k141_13350_10 or SGB_010__k141_731_19